Path2Models BMID000000140946: Naphthalene degradation
Organism: Spirochaeta smaragdinae (strain DSM 11293 / JCM 15392 / SEBR 4228)
2 reactions and 3 genes.
The model assigns no subsystems; reactions are grouped by the KEGG pathway of their KEGG reaction, so a group may be only a fragment of its pathway. Arrows are two-way because the pipeline did not curate directions.

reaction | equation | compartment | EC | gene rule | PMID
1-hydroxymethylnaphthalene:NAD+ oxidoreductase | H(+) + NADH(2-) + 1-naphthaldehyde ⇌ (1-naphthyl)methanol + NAD(+) | intracellular | 1.1.1.1 | Spirs_1442 or Spirs_3974 or Spirs_4083 | -
(2-naphthyl)methanol:NAD+ oxidoreductase | H(+) + NADH(2-) + 2-naphthaldehyde ⇌ (2-naphthyl)methanol + NAD(+) | intracellular | 1.1.1.1, 1.1.1.90 | Spirs_1442 or Spirs_3974 or Spirs_4083 | -